One subsystem of v1 (niazchebuet/mazie_CH), a genome-scale metabolic model of Zea mays: 7 reactions and 4 genes.
The model file names no subsystems; reactions are grouped by the subsystem or pathway that their identifiers have in BiGG, VMH, KEGG or MetaCyc, so a group may be only a fragment of its pathway.

1. L-cysteine hydrogen-sulfide-lyase (adding HCN)
   Cys + HCN → Hydrogen Sulfide + 3-Cyano-L-Alanine  ( Mesophyll cytosol)
   Genes: LOC100216722 [GRMZM2G036708]

2. 3-Cyano-L-alanine aminohydrolase
   2 H2O + 3-Cyano-L-Alanine → Ammonia + L-Aspartate  ( Mesophyll cytosol)
   Genes: LOC542093 [GRMZM2G111225]

3. L-asparagine hydro-lyase (3-cyanoalanine-forming)
   H2O + 3-Cyano-L-Alanine → Asn  ( Mesophyll cytosol)
   Genes: LOC542573 [GRMZM2G178517] or LOC542093 [GRMZM2G111225]

4. (5-Glutamyl)-peptide amino-acid 5-glutamyltransferase
   Glt + 3-Cyano-L-Alanine → H2O + Gamma-Glutamyl-Beta-Cyanoalanine  ( Bundle sheath plastid)
   Genes: LOC103634830 [GRMZM2G139600]

5. (5-Glutamyl)-peptide amino-acid 5-glutamyltransferase
   Glt + 3-Cyano-L-Alanine → H2O + Gamma-Glutamyl-Beta-Cyanoalanine  ( Mesophyll plastid)
   Genes: LOC103634830 [GRMZM2G139600]

6. gamma-Glutamyl-beta-aminopropiononitrile amidohydrolase
   Glt + 3-Aminopropiononitrile → H2O + Gamma-Glutamyl-Beta-Aminopropiononitrile  ( Bundle sheath plastid)
   Genes: LOC103634830 [GRMZM2G139600]

7. gamma-Glutamyl-beta-aminopropiononitrile amidohydrolase
   Glt + 3-Aminopropiononitrile → H2O + Gamma-Glutamyl-Beta-Aminopropiononitrile  ( Mesophyll plastid)
   Genes: LOC103634830 [GRMZM2G139600]

Subsystem: Cyanoamino acid metabolism